# Cardiolipin Biosynthesis CL(18:2(9Z,12Z)/22:5(4Z,7Z,10Z,13Z,16Z)/18:1(9Z)/18:2(9Z,12Z)) (SMP0218556)

Organism: Homo sapiens
Category: Metabolite Pathway / Metabolic

## Summary
Cardiolipin (CL) is an important component of the inner mitochondrial membrane where it constitutes about 20% of the total lipid composition. It is essential for the optimal function of numerous enzymes that are involved in mitochondrial energy metabolism (Wikipedia). Cardiolipin biosynthesis occurs mainly in the mitochondria, but there also exists an alternative synthesis route for CDP-diacylglycerol that takes place in the endoplasmic reticulum. This second route may supplement this pathway. All membrane-localized enzymes are coloured dark green in the image. First, dihydroxyacetone phosphate (or glycerone phosphate) from glycolysis is used by the cytosolic enzyme glycerol-3-phosphate dehydrogenase [NAD(+)] to synthesize sn-glycerol 3-phosphate. Second, the mitochondrial outer membrane enzyme glycerol-3-phosphate acyltransferase esterifies an acyl-group to the sn-1 position of sn-glycerol 3-phosphate to form 1-acyl-sn-glycerol 3-phosphate (lysophosphatidic acid or LPA). Third, the enzyme 1-acyl-sn-glycerol-3-phosphate acyltransferase converts LPA into phosphatidic acid (PA or 1,2-diacyl-sn-glycerol 3-phosphate) by esterifying an acyl-group to the sn-2 position of the glycerol backbone. PA is then transferred to the inner mitochondrial membrane to continue cardiolipin synthesis. Fourth, magnesium-dependent phosphatidate cytidylyltransferase catalyzes the conversion of PA into CDP-diacylglycerol. Fifth, CDP-diacylglycerol--glycerol-3-phosphate 3-phosphatidyltransferase synthesizes phosphatidylglycerophosphate (PGP). Sixth, phosphatidylglycerophosphatase and protein-tyrosine phosphatase dephosphorylates PGP to form phosphatidylglycerol (PG). Last, cardiolipin synthase catalyzes the synthesis of cardiolipin by transferring a phosphatidyl group from a second CDP-diacylglycerol to PG. It requires a divalent metal cation cofactor.

## References
PMID 16678169, PMID 21173190, PMID 22409430, PMID 18238778, PMID 16460752, PMID 24549054, PMID 7772607, PMID 14702039, PMID 17974005